modelPP_Insulin (edkerk/pcSecYeastSpecies): Reactions with no subsystem (part 32 of 115)
Organism: Komagataella phaffii GS115
18082 reactions and 849 genes.

6460. PAS chr3 0371 M8 GLNG Golgi N linked glycosylation II sec MPOLI complex
   1.8 GDP-D-mannose + PAS_chr3_0371_M8_GNG_G1 → 1.8 GDP + PAS_chr3_0371_M8_GNG_G2  (Golgi)

6461. PAS chr3 0371 M8 GLNG Golgi N linked glycosylation III sec MPoLII complex
   6 GDP-D-mannose + PAS_chr3_0371_M8_GNG_G2 → 6 GDP + PAS_chr3_0371_M8_GNG_G3  (Golgi)

6462. PAS chr3 0371 M8 GLNG Golgi N linked glycosylation II sec Mnn2pA complex
   0.2 GDP-D-mannose + PAS_chr3_0371_M8_GNG_G3 → 0.2 GDP + PAS_chr3_0371_M8_GNG_G4  (Golgi)

6463. PAS_chr3_0371_M8_GNG_G4 Mature
   PAS_chr3_0371_M8_GNG_G4 → PAS_chr3_0371_M8_GNG_G4_mature  (Golgi)

6464. PAS chr3 0371 M8 GLNG Golgi N linked glycosylation II sec Mnn2pB complex
   0.2 GDP-D-mannose + PAS_chr3_0371_M8_GNG_G3 → 0.2 GDP + PAS_chr3_0371_M8_GNG_G4  (Golgi)

6465. PAS chr3 0371 M8 GLNG Golgi N linked glycosylation II sec Mnn2pC complex
   0.2 GDP-D-mannose + PAS_chr3_0371_M8_GNG_G3 → 0.2 GDP + PAS_chr3_0371_M8_GNG_G4  (Golgi)

6466. PAS_chr3_0371_M8_GNG_G4_mature_GLER3_final demand
   PAS_chr3_0371_mature → PAS_chr3_0371_folding  (endoplasmic reticulum)

6467. PAS chr3 0386 ERAD misfold sec Kar2p complex
   10 ATP + 10 H2O + PAS_chr3_0386 → 10 ADP + 10 Phosphate + 10 H+ + PAS_chr3_0386_misf  (endoplasmic reticulum)

6468. PAS_chr3_0386_ERAD2B
   PAS_chr3_0386_misf → PAS_chr3_0386_misf_G1  (endoplasmic reticulum)

6469. PAS_chr3_0386_ER no real function3
   PAS_chr3_0386_misf_G1 → PAS_chr3_0386_misf_G2  (endoplasmic reticulum)

6470. PAS_chr3_0386_ER no real function4
   PAS_chr3_0386_misf_G2 → PAS_chr3_0386_misf_G3  (endoplasmic reticulum)

6471. PAS chr3 0386 GPImisfoldII
   PAS_chr3_0386_misf_G3 → PAS_chr3_0386_misf_G4  (endoplasmic reticulum)

6472. PAS chr3 0386 sec Ubc6p Ubc7p Hrd1p Hrd3p Der1p complex
   PAS_chr3_0386_misf_G4 → PAS_chr3_0386_misf_G5  (endoplasmic reticulum)

6473. PAS_chr3_0386_ERADM2_sec_Ubc6p_Ubc7p_Doa10p_complex
   PAS_chr3_0386_misf_G4 → PAS_chr3_0386_misf_G5  (endoplasmic reticulum)

6474. PAS_chr3_0386_cycle_accumulation
   PAS_chr3_0386_misf → PAS_chr3_0386_misf2  (endoplasmic reticulum)

6475. PAS chr3 0386 cycle accumulation sec acc kar2p complex
   100 ATP + 100 H2O + PAS_chr3_0386_misf2 → 100 ADP + 100 Phosphate + 100 H+ + PAS_chr3_0386_misfolding_acc  (endoplasmic reticulum)

6476. PAS chr3 0386 ERAD sec Dsk2p Rad23p Uba1p complex
   PAS_chr3_0386_misf_G6 → PAS_chr3_0386_misfolding  (cytoplasm)

6477. PAS_chr3_0386_degradation_misfolding_c
   PAS_chr3_0386_misfolding → PAS_chr3_0386_subunit  (cytoplasm)

6478. r_PAS_chr3_0386_subunit_degradation
   509 H2O + 509 ATP + PAS_chr3_0386_subunit → 509 H+ + 509 Phosphate + 13 L-Glutamine + 13 L-Glutamate + 509 ADP + 8 L-Methionine + 31 L-Serine + 23 L-Alanine + 13 L-Aspartate + 22 Glycine + 8 L-Asparagine + 16 L-Arginine + 9 L-Tryptophan + 34 L-Phenylalanine + 22 L-Lysine + 28 L-Tyrosine + 24 L-Threonine + 3 L-Cysteine + 62 L-Leucine + 7 L-Histidine + 21 L-Valine + 11 L-Proline + 25 L-Isoleucine  (cytoplasm)

6479. PAS_chr3_0386_COPII_TransM_ERGL1B_sec_Sec12p_Sar1p_Sec23p_Sec24p_Bet1p_Bos1p_complex Pre budding complex forming for soluble proteins
   H2O + GTP + PAS_chr3_0386 → Phosphate + H+ + GDP + PAS_chr3_0386_COP_coated  (endoplasmic reticulum)

6480. PAS_chr3_0386_COPII_TransM_ERGL1B_sec_Sec12p_Sar1p_Shl23p_Lst1p_Bet1p_Bos1p_complex Pre budding complex forming for soluble proteins
   H2O + GTP + PAS_chr3_0386 → Phosphate + H+ + GDP + PAS_chr3_0386_COP_coated  (endoplasmic reticulum)

6481. PAS_chr3_0386 Mature
   PAS_chr3_0386 → PAS_chr3_0386_mature  (Golgi)

6482. PAS_chr3_0402 folding into m
   PAS_chr3_0402_peptide → PAS_chr3_0402_folding  (mitochondrion)

6483. PAS_chr3_0402 Misfolding
   PAS_chr3_0402_folding → PAS_chr3_0402_misfolding  (mitochondrion)

6484. PAS_chr3_0402 Misfolding
   PAS_chr3_0402_misfolding → PAS_chr3_0402_subunit  (mitochondrion)

6485. PAS_chr3_0408 folding into m
   PAS_chr3_0408_peptide → PAS_chr3_0408_folding  (mitochondrion)

6486. PAS_chr3_0408 Misfolding
   PAS_chr3_0408_folding → PAS_chr3_0408_misfolding  (mitochondrion)

6487. PAS_chr3_0408 Misfolding
   PAS_chr3_0408_misfolding → PAS_chr3_0408_subunit  (mitochondrion)

6488. PAS_chr3_0409_degradation_misfolding_c
   PAS_chr3_0409_misfolding → PAS_chr3_0409_subunit  (cytoplasm)

6489. r_PAS_chr3_0409_subunit_degradation
   1111 H2O + 1111 ATP + PAS_chr3_0409_subunit → 1111 H+ + 1111 Phosphate + 21 L-Glutamine + 65 L-Glutamate + 1111 ADP + 15 L-Methionine + 74 L-Serine + 51 L-Alanine + 38 L-Aspartate + 61 Glycine + 39 L-Asparagine + 40 L-Arginine + 14 L-Tryptophan + 38 L-Phenylalanine + 51 L-Lysine + 15 L-Tyrosine + 57 L-Threonine + 10 L-Cysteine + 86 L-Leucine + 18 L-Histidine + 57 L-Valine + 39 L-Proline + 67 L-Isoleucine  (cytoplasm)

6490. PAS chr3 0409 OG M1 GLOG Golgi O linked manosylation I sec KTR complex
   4 GDP-D-mannose + PAS_chr3_0409_OG_M1 → 4 GDP + PAS_chr3_0409_OG_M1_GOG_G1  (Golgi)

6491. PAS_chr3_0409_OG_M1_GOG_G1 Mature
   PAS_chr3_0409_OG_M1_GOG_G1 → PAS_chr3_0409_OG_M1_GOG_G1_mature  (Golgi)

6492. PAS_chr3_0424 folding into m
   PAS_chr3_0424_peptide → PAS_chr3_0424_folding  (mitochondrion)

6493. PAS_chr3_0424 Misfolding
   PAS_chr3_0424_folding → PAS_chr3_0424_misfolding  (mitochondrion)

6494. PAS_chr3_0424 Misfolding
   PAS_chr3_0424_misfolding → PAS_chr3_0424_subunit  (mitochondrion)

6495. PAS_chr3_0425_degradation_misfolding_c
   PAS_chr3_0425_misfolding → PAS_chr3_0425_subunit  (cytoplasm)

6496. r_PAS_chr3_0425_subunit_degradation
   430 H2O + 430 ATP + PAS_chr3_0425_subunit → 430 H+ + 430 Phosphate + 23 L-Glutamine + 14 L-Glutamate + 430 ADP + 4 L-Methionine + 19 L-Serine + 10 L-Alanine + 19 L-Aspartate + 16 Glycine + 7 L-Asparagine + 15 L-Arginine + 6 L-Tryptophan + 28 L-Phenylalanine + 20 L-Lysine + 20 L-Tyrosine + 20 L-Threonine + 2 L-Cysteine + 28 L-Leucine + 16 L-Histidine + 24 L-Valine + 16 L-Proline + 25 L-Isoleucine  (cytoplasm)

6497. PAS chr3 0425 M8 GLNG Golgi N linked glycosylation I sec Och1p complex
   3 GDP-D-mannose + PAS_chr3_0425_M8 → 3 GDP + PAS_chr3_0425_M8_GNG_G1  (Golgi)

6498. PAS chr3 0425 M8 GLNG Golgi N linked glycosylation II sec MPOLI complex
   5.4 GDP-D-mannose + PAS_chr3_0425_M8_GNG_G1 → 5.4 GDP + PAS_chr3_0425_M8_GNG_G2  (Golgi)

6499. PAS chr3 0425 M8 GLNG Golgi N linked glycosylation III sec MPoLII complex
   18 GDP-D-mannose + PAS_chr3_0425_M8_GNG_G2 → 18 GDP + PAS_chr3_0425_M8_GNG_G3  (Golgi)

6500. PAS chr3 0425 M8 GLNG Golgi N linked glycosylation II sec Mnn2pA complex
   0.6 GDP-D-mannose + PAS_chr3_0425_M8_GNG_G3 → 0.6 GDP + PAS_chr3_0425_M8_GNG_G4  (Golgi)

6501. PAS_chr3_0425_M8_GNG_G4 Mature
   PAS_chr3_0425_M8_GNG_G4 → PAS_chr3_0425_M8_GNG_G4_mature  (Golgi)

6502. PAS chr3 0425 M8 GLNG Golgi N linked glycosylation II sec Mnn2pB complex
   0.6 GDP-D-mannose + PAS_chr3_0425_M8_GNG_G3 → 0.6 GDP + PAS_chr3_0425_M8_GNG_G4  (Golgi)

6503. PAS chr3 0425 M8 GLNG Golgi N linked glycosylation II sec Mnn2pC complex
   0.6 GDP-D-mannose + PAS_chr3_0425_M8_GNG_G3 → 0.6 GDP + PAS_chr3_0425_M8_GNG_G4  (Golgi)

6504. PAS_chr3_0428_DSB_PDI_BIP_NEFS_complex Formation of folding complex with Kar2ATP and disulfide bond formation
   2.475 ATP + 2.475 H2O + PAS_chr3_0428 → 2.475 ADP + 2.475 Phosphate + 2.475 H+ + PAS_chr3_0428_Kar2ATPcplx  (endoplasmic reticulum)

6505. PAS chr3 0428 DSB ERAD sec Dsk2p Rad23p Uba1p complex
   PAS_chr3_0428_DSB_misf_G6 → PAS_chr3_0428_misfolding  (cytoplasm)

6506. PAS_chr3_0428_degradation_misfolding_c
   PAS_chr3_0428_misfolding → PAS_chr3_0428_subunit  (cytoplasm)

6507. r_PAS_chr3_0428_subunit_degradation
   128 H2O + 128 ATP + PAS_chr3_0428_subunit → 128 H+ + 128 Phosphate + 3 L-Glutamine + 6 L-Glutamate + 128 ADP + 6 L-Methionine + 3 L-Serine + 6 L-Alanine + 9 L-Aspartate + 5 Glycine + 10 L-Asparagine + 5 L-Arginine + 2 L-Tryptophan + 3 L-Phenylalanine + 11 L-Lysine + 2 L-Tyrosine + 3 L-Threonine + 4 L-Cysteine + 8 L-Leucine + L-Histidine + 3 L-Valine + 10 L-Proline  (cytoplasm)

6508. PAS_chr3_0428_DSB Mature
   PAS_chr3_0428_DSB → PAS_chr3_0428_DSB_mature  (Golgi)

6509. PAS_chr3_0429 folding into m
   PAS_chr3_0429_peptide → PAS_chr3_0429_folding  (mitochondrion)

6510. PAS_chr3_0429 Misfolding
   PAS_chr3_0429_folding → PAS_chr3_0429_misfolding  (mitochondrion)

6511. PAS_chr3_0429 Misfolding
   PAS_chr3_0429_misfolding → PAS_chr3_0429_subunit  (mitochondrion)

6512. PAS_chr3_0434 folding into m
   PAS_chr3_0434_peptide → PAS_chr3_0434_folding  (mitochondrion)

6513. PAS_chr3_0434 Misfolding
   PAS_chr3_0434_folding → PAS_chr3_0434_misfolding  (mitochondrion)

6514. PAS_chr3_0434 Misfolding
   PAS_chr3_0434_misfolding → PAS_chr3_0434_subunit  (mitochondrion)

6515. PAS_chr3_0440_degradation_misfolding_c
   PAS_chr3_0440_misfolding → PAS_chr3_0440_subunit  (cytoplasm)

6516. r_PAS_chr3_0440_subunit_degradation
   717 H2O + 717 ATP + PAS_chr3_0440_subunit → 717 H+ + 717 Phosphate + 20 L-Glutamine + 22 L-Glutamate + 717 ADP + 19 L-Methionine + 34 L-Serine + 47 L-Alanine + 31 L-Aspartate + 44 Glycine + 24 L-Asparagine + 22 L-Arginine + 14 L-Tryptophan + 42 L-Phenylalanine + 27 L-Lysine + 15 L-Tyrosine + 25 L-Threonine + 5 L-Cysteine + 51 L-Leucine + 12 L-Histidine + 43 L-Valine + 20 L-Proline + 36 L-Isoleucine  (cytoplasm)

6517. PAS chr3 0440 M8 GLNG Golgi N linked glycosylation I sec Och1p complex
   2 GDP-D-mannose + PAS_chr3_0440_M8 → 2 GDP + PAS_chr3_0440_M8_GNG_G1  (Golgi)

6518. PAS chr3 0440 M8 GLNG Golgi N linked glycosylation II sec MPOLI complex
   3.6 GDP-D-mannose + PAS_chr3_0440_M8_GNG_G1 → 3.6 GDP + PAS_chr3_0440_M8_GNG_G2  (Golgi)

6519. PAS chr3 0440 M8 GLNG Golgi N linked glycosylation III sec MPoLII complex
   12 GDP-D-mannose + PAS_chr3_0440_M8_GNG_G2 → 12 GDP + PAS_chr3_0440_M8_GNG_G3  (Golgi)

6520. PAS chr3 0440 M8 GLNG Golgi N linked glycosylation II sec Mnn2pA complex
   0.4 GDP-D-mannose + PAS_chr3_0440_M8_GNG_G3 → 0.4 GDP + PAS_chr3_0440_M8_GNG_G4  (Golgi)

6521. PAS_chr3_0440_M8_GNG_G4 Mature
   PAS_chr3_0440_M8_GNG_G4 → PAS_chr3_0440_M8_GNG_G4_mature  (Golgi)

6522. PAS chr3 0440 M8 GLNG Golgi N linked glycosylation II sec Mnn2pB complex
   0.4 GDP-D-mannose + PAS_chr3_0440_M8_GNG_G3 → 0.4 GDP + PAS_chr3_0440_M8_GNG_G4  (Golgi)

6523. PAS chr3 0440 M8 GLNG Golgi N linked glycosylation II sec Mnn2pC complex
   0.4 GDP-D-mannose + PAS_chr3_0440_M8_GNG_G3 → 0.4 GDP + PAS_chr3_0440_M8_GNG_G4  (Golgi)

6524. PAS_chr3_0454_degradation_misfolding_c
   PAS_chr3_0454_misfolding → PAS_chr3_0454_subunit  (cytoplasm)

6525. r_PAS_chr3_0454_subunit_degradation
   345 H2O + 345 ATP + PAS_chr3_0454_subunit → 345 H+ + 345 Phosphate + 8 L-Glutamine + 5 L-Glutamate + 345 ADP + 5 L-Methionine + 32 L-Serine + 16 L-Alanine + 6 L-Aspartate + 10 Glycine + 15 L-Asparagine + 6 L-Arginine + 6 L-Tryptophan + 19 L-Phenylalanine + 9 L-Lysine + 12 L-Tyrosine + 13 L-Threonine + 5 L-Cysteine + 37 L-Leucine + 5 L-Histidine + 27 L-Valine + 8 L-Proline + 23 L-Isoleucine  (cytoplasm)

6526. PAS chr3 0454 OG M1 M8 GLNG Golgi N linked glycosylation I sec Och1p complex
   2 GDP-D-mannose + PAS_chr3_0454_OG_M1_M8 → 2 GDP + PAS_chr3_0454_OG_M1_M8_GNG_G1  (Golgi)

6527. PAS chr3 0454 OG M1 M8 GLNG Golgi N linked glycosylation II sec MPOLI complex
   3.6 GDP-D-mannose + PAS_chr3_0454_OG_M1_M8_GNG_G1 → 3.6 GDP + PAS_chr3_0454_OG_M1_M8_GNG_G2  (Golgi)

6528. PAS chr3 0454 OG M1 M8 GLNG Golgi N linked glycosylation III sec MPoLII complex
   12 GDP-D-mannose + PAS_chr3_0454_OG_M1_M8_GNG_G2 → 12 GDP + PAS_chr3_0454_OG_M1_M8_GNG_G3  (Golgi)

6529. PAS chr3 0454 OG M1 M8 GLNG Golgi N linked glycosylation II sec Mnn2pA complex
   0.4 GDP-D-mannose + PAS_chr3_0454_OG_M1_M8_GNG_G3 → 0.4 GDP + PAS_chr3_0454_OG_M1_M8_GNG_G4  (Golgi)

6530. PAS chr3 0454 OG M1 M8 GNG G4 GLOG Golgi O linked manosylation I sec KTR complex
   2 GDP-D-mannose + PAS_chr3_0454_OG_M1_M8_GNG_G4 → 2 GDP + PAS_chr3_0454_OG_M1_M8_GNG_G4_GOG_G1  (Golgi)

6531. PAS_chr3_0454_OG_M1_M8_GNG_G4_GOG_G1 Mature
   PAS_chr3_0454_OG_M1_M8_GNG_G4_GOG_G1 → PAS_chr3_0454_OG_M1_M8_GNG_G4_GOG_G1_mature  (Golgi)

6532. PAS chr3 0454 OG M1 M8 GLNG Golgi N linked glycosylation II sec Mnn2pB complex
   0.4 GDP-D-mannose + PAS_chr3_0454_OG_M1_M8_GNG_G3 → 0.4 GDP + PAS_chr3_0454_OG_M1_M8_GNG_G4  (Golgi)

6533. PAS chr3 0454 OG M1 M8 GLNG Golgi N linked glycosylation II sec Mnn2pC complex
   0.4 GDP-D-mannose + PAS_chr3_0454_OG_M1_M8_GNG_G3 → 0.4 GDP + PAS_chr3_0454_OG_M1_M8_GNG_G4  (Golgi)

6534. PAS_chr3_0460 folding into m
   PAS_chr3_0460_peptide → PAS_chr3_0460_folding  (mitochondrion)

6535. PAS_chr3_0460 Misfolding
   PAS_chr3_0460_folding → PAS_chr3_0460_misfolding  (mitochondrion)

6536. PAS_chr3_0460 Misfolding
   PAS_chr3_0460_misfolding → PAS_chr3_0460_subunit  (mitochondrion)

6537. PAS_chr3_0462 folding into m
   PAS_chr3_0462_peptide → PAS_chr3_0462_folding  (mitochondrion)

6538. PAS_chr3_0462 Misfolding
   PAS_chr3_0462_folding → PAS_chr3_0462_misfolding  (mitochondrion)

6539. PAS_chr3_0462 Misfolding
   PAS_chr3_0462_misfolding → PAS_chr3_0462_subunit  (mitochondrion)

6540. PAS_chr3_0467_degradation_misfolding_c
   PAS_chr3_0467_misfolding → PAS_chr3_0467_subunit  (cytoplasm)

6541. r_PAS_chr3_0467_subunit_degradation
   656 H2O + 656 ATP + PAS_chr3_0467_subunit → 656 H+ + 656 Phosphate + 17 L-Glutamine + 25 L-Glutamate + 656 ADP + 23 L-Methionine + 39 L-Serine + 23 L-Alanine + 18 L-Aspartate + 22 Glycine + 20 L-Asparagine + 22 L-Arginine + 14 L-Tryptophan + 42 L-Phenylalanine + 33 L-Lysine + 29 L-Tyrosine + 25 L-Threonine + 3 L-Cysteine + 69 L-Leucine + 10 L-Histidine + 24 L-Valine + 15 L-Proline + 33 L-Isoleucine  (cytoplasm)

6542. PAS chr3 0467 GPI G6 M8 GLNG Golgi N linked glycosylation I sec Och1p complex
   GDP-D-mannose + PAS_chr3_0467_GPI_G6_M8 → GDP + PAS_chr3_0467_GPI_G6_M8_GNG_G1  (Golgi)

6543. PAS chr3 0467 GPI G6 M8 GLNG Golgi N linked glycosylation II sec MPOLI complex
   1.8 GDP-D-mannose + PAS_chr3_0467_GPI_G6_M8_GNG_G1 → 1.8 GDP + PAS_chr3_0467_GPI_G6_M8_GNG_G2  (Golgi)

6544. PAS chr3 0467 GPI G6 M8 GLNG Golgi N linked glycosylation III sec MPoLII complex
   6 GDP-D-mannose + PAS_chr3_0467_GPI_G6_M8_GNG_G2 → 6 GDP + PAS_chr3_0467_GPI_G6_M8_GNG_G3  (Golgi)

6545. PAS chr3 0467 GPI G6 M8 GLNG Golgi N linked glycosylation II sec Mnn2pA complex
   0.2 GDP-D-mannose + PAS_chr3_0467_GPI_G6_M8_GNG_G3 → 0.2 GDP + PAS_chr3_0467_GPI_G6_M8_GNG_G4  (Golgi)

6546. PAS_chr3_0467_GPI_G6_M8_GNG_G4 Mature
   PAS_chr3_0467_GPI_G6_M8_GNG_G4 → PAS_chr3_0467_GPI_G6_M8_GNG_G4_mature  (Golgi)

6547. PAS chr3 0467 GPI G6 M8 GLNG Golgi N linked glycosylation II sec Mnn2pB complex
   0.2 GDP-D-mannose + PAS_chr3_0467_GPI_G6_M8_GNG_G3 → 0.2 GDP + PAS_chr3_0467_GPI_G6_M8_GNG_G4  (Golgi)

6548. PAS chr3 0467 GPI G6 M8 GLNG Golgi N linked glycosylation II sec Mnn2pC complex
   0.2 GDP-D-mannose + PAS_chr3_0467_GPI_G6_M8_GNG_G3 → 0.2 GDP + PAS_chr3_0467_GPI_G6_M8_GNG_G4  (Golgi)

6549. PAS_chr3_0482 folding into m
   PAS_chr3_0482_peptide → PAS_chr3_0482_folding  (mitochondrion)

6550. PAS_chr3_0482 Misfolding
   PAS_chr3_0482_folding → PAS_chr3_0482_misfolding  (mitochondrion)

6551. PAS_chr3_0482 Misfolding
   PAS_chr3_0482_misfolding → PAS_chr3_0482_subunit  (mitochondrion)

6552. PAS chr3 0489 ERAD misfold sec Kar2p complex
   21 ATP + 21 H2O + PAS_chr3_0489 → 21 ADP + 21 Phosphate + 21 H+ + PAS_chr3_0489_misf  (endoplasmic reticulum)

6553. PAS_chr3_0489_ERAD2B
   PAS_chr3_0489_misf → PAS_chr3_0489_misf_G1  (endoplasmic reticulum)

6554. PAS_chr3_0489_ER no real function3
   PAS_chr3_0489_misf_G1 → PAS_chr3_0489_misf_G2  (endoplasmic reticulum)

6555. PAS_chr3_0489_ER no real function4
   PAS_chr3_0489_misf_G2 → PAS_chr3_0489_misf_G3  (endoplasmic reticulum)

6556. PAS chr3 0489 GPImisfoldII
   PAS_chr3_0489_misf_G3 → PAS_chr3_0489_misf_G4  (endoplasmic reticulum)

6557. PAS_chr3_0489_Survaliancecplx formation of misfoled protein_Yos9p_Hrd3p_Hrd1p_Usa1p_Der1p
   PAS_chr3_0489_misf_G4 → PAS_chr3_0489_misf_G5  (endoplasmic reticulum)

6558. PAS_chr3_0489_cycle_accumulation
   PAS_chr3_0489_misf → PAS_chr3_0489_misf2  (endoplasmic reticulum)

6559. PAS chr3 0489 cycle accumulation sec acc kar2p complex
   210 ATP + 210 H2O + PAS_chr3_0489_misf2 → 210 ADP + 210 Phosphate + 210 H+ + PAS_chr3_0489_misfolding_acc  (endoplasmic reticulum)

6560. PAS chr3 0489 ERAD sec Dsk2p Rad23p Uba1p complex
   PAS_chr3_0489_misf_G6 → PAS_chr3_0489_misfolding  (cytoplasm)

6561. PAS_chr3_0489_degradation_misfolding_c
   PAS_chr3_0489_misfolding → PAS_chr3_0489_subunit  (cytoplasm)

6562. r_PAS_chr3_0489_subunit_degradation
   1108 H2O + 1108 ATP + PAS_chr3_0489_subunit → 1108 H+ + 1108 Phosphate + 17 L-Glutamine + 41 L-Glutamate + 1108 ADP + 14 L-Methionine + 74 L-Serine + 55 L-Alanine + 45 L-Aspartate + 57 Glycine + 30 L-Asparagine + 32 L-Arginine + 15 L-Tryptophan + 50 L-Phenylalanine + 49 L-Lysine + 43 L-Tyrosine + 45 L-Threonine + 7 L-Cysteine + 73 L-Leucine + 21 L-Histidine + 73 L-Valine + 44 L-Proline + 69 L-Isoleucine  (cytoplasm)

6563. PAS_chr3_0489_COPII_TransM_ERGL1B_sec_Sec12p_Sar1p_Sec23p_Sec24p_Bet1p_Bos1p_complex Pre budding complex forming for soluble proteins
   H2O + GTP + PAS_chr3_0489 → Phosphate + H+ + GDP + PAS_chr3_0489_COP_coated  (endoplasmic reticulum)

6564. PAS_chr3_0489_COPII_TransM_ERGL1B_sec_Sec12p_Sar1p_Shl23p_Lst1p_Bet1p_Bos1p_complex Pre budding complex forming for soluble proteins
   H2O + GTP + PAS_chr3_0489 → Phosphate + H+ + GDP + PAS_chr3_0489_COP_coated  (endoplasmic reticulum)

6565. PAS_chr3_0489 Mature
   PAS_chr3_0489 → PAS_chr3_0489_mature  (Golgi)

6566. PAS_chr3_0495 folding into vm
   PAS_chr3_0495_peptide → PAS_chr3_0495_folding  (vacuolar membrane)

6567. PAS_chr3_0495 Misfolding
   PAS_chr3_0495_folding → PAS_chr3_0495_misfolding  (vacuolar membrane)

6568. PAS_chr3_0495 Misfolding
   PAS_chr3_0495_misfolding → PAS_chr3_0495_subunit  (vacuolar membrane)

6569. PAS_chr3_0507_degradation_misfolding_c
   PAS_chr3_0507_misfolding → PAS_chr3_0507_subunit  (cytoplasm)

6570. r_PAS_chr3_0507_subunit_degradation
   659 H2O + 659 ATP + PAS_chr3_0507_subunit → 659 H+ + 659 Phosphate + 15 L-Glutamine + 31 L-Glutamate + 659 ADP + 19 L-Methionine + 27 L-Serine + 40 L-Alanine + 35 L-Aspartate + 19 Glycine + 18 L-Asparagine + 18 L-Arginine + 10 L-Tryptophan + 28 L-Phenylalanine + 43 L-Lysine + 21 L-Tyrosine + 21 L-Threonine + 9 L-Cysteine + 37 L-Leucine + 9 L-Histidine + 36 L-Valine + 30 L-Proline + 42 L-Isoleucine  (cytoplasm)

6571. PAS chr3 0507 M8 GLNG Golgi N linked glycosylation I sec Och1p complex
   GDP-D-mannose + PAS_chr3_0507_M8 → GDP + PAS_chr3_0507_M8_GNG_G1  (Golgi)

6572. PAS chr3 0507 M8 GLNG Golgi N linked glycosylation II sec MPOLI complex
   1.8 GDP-D-mannose + PAS_chr3_0507_M8_GNG_G1 → 1.8 GDP + PAS_chr3_0507_M8_GNG_G2  (Golgi)

6573. PAS chr3 0507 M8 GLNG Golgi N linked glycosylation III sec MPoLII complex
   6 GDP-D-mannose + PAS_chr3_0507_M8_GNG_G2 → 6 GDP + PAS_chr3_0507_M8_GNG_G3  (Golgi)

6574. PAS chr3 0507 M8 GLNG Golgi N linked glycosylation II sec Mnn2pA complex
   0.2 GDP-D-mannose + PAS_chr3_0507_M8_GNG_G3 → 0.2 GDP + PAS_chr3_0507_M8_GNG_G4  (Golgi)

6575. PAS_chr3_0507_M8_GNG_G4 Mature
   PAS_chr3_0507_M8_GNG_G4 → PAS_chr3_0507_M8_GNG_G4_mature  (Golgi)

6576. PAS chr3 0507 M8 GLNG Golgi N linked glycosylation II sec Mnn2pB complex
   0.2 GDP-D-mannose + PAS_chr3_0507_M8_GNG_G3 → 0.2 GDP + PAS_chr3_0507_M8_GNG_G4  (Golgi)

6577. PAS chr3 0507 M8 GLNG Golgi N linked glycosylation II sec Mnn2pC complex
   0.2 GDP-D-mannose + PAS_chr3_0507_M8_GNG_G3 → 0.2 GDP + PAS_chr3_0507_M8_GNG_G4  (Golgi)

6578. PAS_chr3_0507_M8_GNG_G4_mature_GLER3_final demand
   PAS_chr3_0507_mature → PAS_chr3_0507_folding  (endoplasmic reticulum)

6579. PAS_chr3_0511_degradation_misfolding_c
   PAS_chr3_0511_misfolding → PAS_chr3_0511_subunit  (cytoplasm)

6580. r_PAS_chr3_0511_subunit_degradation
   676 H2O + 676 ATP + PAS_chr3_0511_subunit → 676 H+ + 676 Phosphate + 11 L-Glutamine + 15 L-Glutamate + 676 ADP + 12 L-Methionine + 53 L-Serine + 47 L-Alanine + 18 L-Aspartate + 36 Glycine + 18 L-Asparagine + 10 L-Arginine + 12 L-Tryptophan + 47 L-Phenylalanine + 18 L-Lysine + 22 L-Tyrosine + 29 L-Threonine + 15 L-Cysteine + 50 L-Leucine + 9 L-Histidine + 37 L-Valine + 18 L-Proline + 44 L-Isoleucine  (cytoplasm)

6581. PAS chr3 0511 M8 GLNG Golgi N linked glycosylation I sec Och1p complex
   GDP-D-mannose + PAS_chr3_0511_M8 → GDP + PAS_chr3_0511_M8_GNG_G1  (Golgi)

6582. PAS chr3 0511 M8 GLNG Golgi N linked glycosylation II sec MPOLI complex
   1.8 GDP-D-mannose + PAS_chr3_0511_M8_GNG_G1 → 1.8 GDP + PAS_chr3_0511_M8_GNG_G2  (Golgi)

6583. PAS chr3 0511 M8 GLNG Golgi N linked glycosylation III sec MPoLII complex
   6 GDP-D-mannose + PAS_chr3_0511_M8_GNG_G2 → 6 GDP + PAS_chr3_0511_M8_GNG_G3  (Golgi)

6584. PAS chr3 0511 M8 GLNG Golgi N linked glycosylation II sec Mnn2pA complex
   0.2 GDP-D-mannose + PAS_chr3_0511_M8_GNG_G3 → 0.2 GDP + PAS_chr3_0511_M8_GNG_G4  (Golgi)

6585. PAS_chr3_0511_M8_GNG_G4 Mature
   PAS_chr3_0511_M8_GNG_G4 → PAS_chr3_0511_M8_GNG_G4_mature  (Golgi)

6586. PAS chr3 0511 M8 GLNG Golgi N linked glycosylation II sec Mnn2pB complex
   0.2 GDP-D-mannose + PAS_chr3_0511_M8_GNG_G3 → 0.2 GDP + PAS_chr3_0511_M8_GNG_G4  (Golgi)

6587. PAS chr3 0511 M8 GLNG Golgi N linked glycosylation II sec Mnn2pC complex
   0.2 GDP-D-mannose + PAS_chr3_0511_M8_GNG_G3 → 0.2 GDP + PAS_chr3_0511_M8_GNG_G4  (Golgi)

6588. PAS_chr3_0519 folding into vm
   PAS_chr3_0519_peptide → PAS_chr3_0519_folding  (vacuolar membrane)

6589. PAS_chr3_0519 Misfolding
   PAS_chr3_0519_folding → PAS_chr3_0519_misfolding  (vacuolar membrane)

6590. PAS_chr3_0519 Misfolding
   PAS_chr3_0519_misfolding → PAS_chr3_0519_subunit  (vacuolar membrane)

6591. PAS_chr3_0535_degradation_misfolding_c
   PAS_chr3_0535_misfolding → PAS_chr3_0535_subunit  (cytoplasm)

6592. r_PAS_chr3_0535_subunit_degradation
   497 H2O + 497 ATP + PAS_chr3_0535_subunit → 497 H+ + 497 Phosphate + 11 L-Glutamine + 25 L-Glutamate + 497 ADP + 13 L-Methionine + 16 L-Serine + 15 L-Alanine + 22 L-Aspartate + 22 Glycine + 12 L-Asparagine + 10 L-Arginine + 8 L-Tryptophan + 26 L-Phenylalanine + 20 L-Lysine + 27 L-Tyrosine + 18 L-Threonine + 3 L-Cysteine + 53 L-Leucine + 22 L-Histidine + 28 L-Valine + 20 L-Proline + 13 L-Isoleucine  (cytoplasm)

6593. PAS chr3 0535 M8 GLNG Golgi N linked glycosylation I sec Och1p complex
   GDP-D-mannose + PAS_chr3_0535_M8 → GDP + PAS_chr3_0535_M8_GNG_G1  (Golgi)

6594. PAS chr3 0535 M8 GLNG Golgi N linked glycosylation II sec MPOLI complex
   1.8 GDP-D-mannose + PAS_chr3_0535_M8_GNG_G1 → 1.8 GDP + PAS_chr3_0535_M8_GNG_G2  (Golgi)

6595. PAS chr3 0535 M8 GLNG Golgi N linked glycosylation III sec MPoLII complex
   6 GDP-D-mannose + PAS_chr3_0535_M8_GNG_G2 → 6 GDP + PAS_chr3_0535_M8_GNG_G3  (Golgi)

6596. PAS chr3 0535 M8 GLNG Golgi N linked glycosylation II sec Mnn2pA complex
   0.2 GDP-D-mannose + PAS_chr3_0535_M8_GNG_G3 → 0.2 GDP + PAS_chr3_0535_M8_GNG_G4  (Golgi)

6597. PAS_chr3_0535_M8_GNG_G4 Mature
   PAS_chr3_0535_M8_GNG_G4 → PAS_chr3_0535_M8_GNG_G4_mature  (Golgi)

6598. PAS chr3 0535 M8 GLNG Golgi N linked glycosylation II sec Mnn2pB complex
   0.2 GDP-D-mannose + PAS_chr3_0535_M8_GNG_G3 → 0.2 GDP + PAS_chr3_0535_M8_GNG_G4  (Golgi)

6599. PAS chr3 0535 M8 GLNG Golgi N linked glycosylation II sec Mnn2pC complex
   0.2 GDP-D-mannose + PAS_chr3_0535_M8_GNG_G3 → 0.2 GDP + PAS_chr3_0535_M8_GNG_G4  (Golgi)

6600. PAS_chr3_0552_degradation_misfolding_c
   PAS_chr3_0552_misfolding → PAS_chr3_0552_subunit  (cytoplasm)

6601. r_PAS_chr3_0552_subunit_degradation
   401 H2O + 401 ATP + PAS_chr3_0552_subunit → 401 H+ + 401 Phosphate + 5 L-Glutamine + 16 L-Glutamate + 401 ADP + 11 L-Methionine + 26 L-Serine + 18 L-Alanine + 22 L-Aspartate + 19 Glycine + 15 L-Asparagine + 13 L-Arginine + 2 L-Tryptophan + 16 L-Phenylalanine + 22 L-Lysine + 10 L-Tyrosine + 13 L-Threonine + 2 L-Cysteine + 30 L-Leucine + 8 L-Histidine + 23 L-Valine + 12 L-Proline + 27 L-Isoleucine  (cytoplasm)

6602. PAS chr3 0552 M8 GLNG Golgi N linked glycosylation I sec Och1p complex
   2 GDP-D-mannose + PAS_chr3_0552_M8 → 2 GDP + PAS_chr3_0552_M8_GNG_G1  (Golgi)

6603. PAS chr3 0552 M8 GLNG Golgi N linked glycosylation II sec MPOLI complex
   3.6 GDP-D-mannose + PAS_chr3_0552_M8_GNG_G1 → 3.6 GDP + PAS_chr3_0552_M8_GNG_G2  (Golgi)

6604. PAS chr3 0552 M8 GLNG Golgi N linked glycosylation III sec MPoLII complex
   12 GDP-D-mannose + PAS_chr3_0552_M8_GNG_G2 → 12 GDP + PAS_chr3_0552_M8_GNG_G3  (Golgi)

6605. PAS chr3 0552 M8 GLNG Golgi N linked glycosylation II sec Mnn2pA complex
   0.4 GDP-D-mannose + PAS_chr3_0552_M8_GNG_G3 → 0.4 GDP + PAS_chr3_0552_M8_GNG_G4  (Golgi)

6606. PAS_chr3_0552_M8_GNG_G4 Mature
   PAS_chr3_0552_M8_GNG_G4 → PAS_chr3_0552_M8_GNG_G4_mature  (Golgi)

6607. PAS chr3 0552 M8 GLNG Golgi N linked glycosylation II sec Mnn2pB complex
   0.4 GDP-D-mannose + PAS_chr3_0552_M8_GNG_G3 → 0.4 GDP + PAS_chr3_0552_M8_GNG_G4  (Golgi)

6608. PAS chr3 0552 M8 GLNG Golgi N linked glycosylation II sec Mnn2pC complex
   0.4 GDP-D-mannose + PAS_chr3_0552_M8_GNG_G3 → 0.4 GDP + PAS_chr3_0552_M8_GNG_G4  (Golgi)

6609. PAS_chr3_0561_degradation_misfolding_c
   PAS_chr3_0561_misfolding → PAS_chr3_0561_subunit  (cytoplasm)

6610. r_PAS_chr3_0561_subunit_degradation
   780 H2O + 780 ATP + PAS_chr3_0561_subunit → 780 H+ + 780 Phosphate + 14 L-Glutamine + 33 L-Glutamate + 780 ADP + 11 L-Methionine + 51 L-Serine + 43 L-Alanine + 40 L-Aspartate + 44 Glycine + 27 L-Asparagine + 25 L-Arginine + 11 L-Tryptophan + 27 L-Phenylalanine + 30 L-Lysine + 22 L-Tyrosine + 32 L-Threonine + 4 L-Cysteine + 56 L-Leucine + 24 L-Histidine + 39 L-Valine + 27 L-Proline + 41 L-Isoleucine  (cytoplasm)

6611. PAS chr3 0561 M8 GLNG Golgi N linked glycosylation I sec Och1p complex
   3 GDP-D-mannose + PAS_chr3_0561_M8 → 3 GDP + PAS_chr3_0561_M8_GNG_G1  (Golgi)

6612. PAS chr3 0561 M8 GLNG Golgi N linked glycosylation II sec MPOLI complex
   5.4 GDP-D-mannose + PAS_chr3_0561_M8_GNG_G1 → 5.4 GDP + PAS_chr3_0561_M8_GNG_G2  (Golgi)

6613. PAS chr3 0561 M8 GLNG Golgi N linked glycosylation III sec MPoLII complex
   18 GDP-D-mannose + PAS_chr3_0561_M8_GNG_G2 → 18 GDP + PAS_chr3_0561_M8_GNG_G3  (Golgi)

6614. PAS chr3 0561 M8 GLNG Golgi N linked glycosylation II sec Mnn2pA complex
   0.6 GDP-D-mannose + PAS_chr3_0561_M8_GNG_G3 → 0.6 GDP + PAS_chr3_0561_M8_GNG_G4  (Golgi)

6615. PAS_chr3_0561_M8_GNG_G4 Mature
   PAS_chr3_0561_M8_GNG_G4 → PAS_chr3_0561_M8_GNG_G4_mature  (Golgi)

6616. PAS chr3 0561 M8 GLNG Golgi N linked glycosylation II sec Mnn2pB complex
   0.6 GDP-D-mannose + PAS_chr3_0561_M8_GNG_G3 → 0.6 GDP + PAS_chr3_0561_M8_GNG_G4  (Golgi)

6617. PAS chr3 0561 M8 GLNG Golgi N linked glycosylation II sec Mnn2pC complex
   0.6 GDP-D-mannose + PAS_chr3_0561_M8_GNG_G3 → 0.6 GDP + PAS_chr3_0561_M8_GNG_G4  (Golgi)

6618. PAS_chr3_0568 folding into n
   PAS_chr3_0568_peptide → PAS_chr3_0568_folding  (nucleus)

6619. PAS_chr3_0568 Misfolding
   PAS_chr3_0568_folding → PAS_chr3_0568_misfolding  (nucleus)

6620. PAS_chr3_0568 Misfolding
   PAS_chr3_0568_misfolding → PAS_chr3_0568_subunit  (nucleus)

6621. PAS_chr3_0570 folding into m
   PAS_chr3_0570_peptide → PAS_chr3_0570_folding  (mitochondrion)

6622. PAS_chr3_0570 Misfolding
   PAS_chr3_0570_folding → PAS_chr3_0570_misfolding  (mitochondrion)

6623. PAS_chr3_0570 Misfolding
   PAS_chr3_0570_misfolding → PAS_chr3_0570_subunit  (mitochondrion)

6624. PAS_chr3_0574 folding into n
   PAS_chr3_0574_peptide → PAS_chr3_0574_folding  (nucleus)

6625. PAS_chr3_0574 Misfolding
   PAS_chr3_0574_folding → PAS_chr3_0574_misfolding  (nucleus)

6626. PAS_chr3_0574 Misfolding
   PAS_chr3_0574_misfolding → PAS_chr3_0574_subunit  (nucleus)

6627. PAS_chr3_0576 folding into m
   PAS_chr3_0576_peptide → PAS_chr3_0576_folding  (mitochondrion)

6628. PAS_chr3_0576 Misfolding
   PAS_chr3_0576_folding → PAS_chr3_0576_misfolding  (mitochondrion)

6629. PAS_chr3_0576 Misfolding
   PAS_chr3_0576_misfolding → PAS_chr3_0576_subunit  (mitochondrion)

6630. PAS_chr3_0578 folding into p
   PAS_chr3_0578_peptide → PAS_chr3_0578_folding  (peroxisome)

6631. PAS_chr3_0578 Misfolding
   PAS_chr3_0578_folding → PAS_chr3_0578_misfolding  (peroxisome)

6632. PAS_chr3_0578 Misfolding
   PAS_chr3_0578_misfolding → PAS_chr3_0578_subunit  (peroxisome)

6633. PAS_chr3_0579_degradation_misfolding_c
   PAS_chr3_0579_misfolding → PAS_chr3_0579_subunit  (cytoplasm)

6634. r_PAS_chr3_0579_subunit_degradation
   839 H2O + 839 ATP + PAS_chr3_0579_subunit → 839 H+ + 839 Phosphate + 21 L-Glutamine + 51 L-Glutamate + 839 ADP + 13 L-Methionine + 39 L-Serine + 65 L-Alanine + 40 L-Aspartate + 35 Glycine + 22 L-Asparagine + 30 L-Arginine + 6 L-Tryptophan + 20 L-Phenylalanine + 49 L-Lysine + 25 L-Tyrosine + 35 L-Threonine + 5 L-Cysteine + 69 L-Leucine + 17 L-Histidine + 56 L-Valine + 31 L-Proline + 18 L-Isoleucine  (cytoplasm)

6635. PAS chr3 0579 M8 GLNG Golgi N linked glycosylation I sec Och1p complex
   2 GDP-D-mannose + PAS_chr3_0579_M8 → 2 GDP + PAS_chr3_0579_M8_GNG_G1  (Golgi)

6636. PAS chr3 0579 M8 GLNG Golgi N linked glycosylation II sec MPOLI complex
   3.6 GDP-D-mannose + PAS_chr3_0579_M8_GNG_G1 → 3.6 GDP + PAS_chr3_0579_M8_GNG_G2  (Golgi)

6637. PAS chr3 0579 M8 GLNG Golgi N linked glycosylation III sec MPoLII complex
   12 GDP-D-mannose + PAS_chr3_0579_M8_GNG_G2 → 12 GDP + PAS_chr3_0579_M8_GNG_G3  (Golgi)

6638. PAS chr3 0579 M8 GLNG Golgi N linked glycosylation II sec Mnn2pA complex
   0.4 GDP-D-mannose + PAS_chr3_0579_M8_GNG_G3 → 0.4 GDP + PAS_chr3_0579_M8_GNG_G4  (Golgi)

6639. PAS_chr3_0579_M8_GNG_G4 Mature
   PAS_chr3_0579_M8_GNG_G4 → PAS_chr3_0579_M8_GNG_G4_mature  (Golgi)

6640. PAS chr3 0579 M8 GLNG Golgi N linked glycosylation II sec Mnn2pB complex
   0.4 GDP-D-mannose + PAS_chr3_0579_M8_GNG_G3 → 0.4 GDP + PAS_chr3_0579_M8_GNG_G4  (Golgi)

6641. PAS chr3 0579 M8 GLNG Golgi N linked glycosylation II sec Mnn2pC complex
   0.4 GDP-D-mannose + PAS_chr3_0579_M8_GNG_G3 → 0.4 GDP + PAS_chr3_0579_M8_GNG_G4  (Golgi)

6642. PAS_chr3_0585 folding into m
   PAS_chr3_0585_peptide → PAS_chr3_0585_folding  (mitochondrion)

6643. PAS_chr3_0585 Misfolding
   PAS_chr3_0585_folding → PAS_chr3_0585_misfolding  (mitochondrion)

6644. PAS_chr3_0585 Misfolding
   PAS_chr3_0585_misfolding → PAS_chr3_0585_subunit  (mitochondrion)

6645. PAS chr3 0597 ERAD misfold sec Kar2p complex
   10 ATP + 10 H2O + PAS_chr3_0597 → 10 ADP + 10 Phosphate + 10 H+ + PAS_chr3_0597_misf  (endoplasmic reticulum)

6646. PAS_chr3_0597_ERAD2B
   PAS_chr3_0597_misf → PAS_chr3_0597_misf_G1  (endoplasmic reticulum)

6647. PAS_chr3_0597_ER no real function3
   PAS_chr3_0597_misf_G1 → PAS_chr3_0597_misf_G2  (endoplasmic reticulum)

6648. PAS_chr3_0597_ER no real function4
   PAS_chr3_0597_misf_G2 → PAS_chr3_0597_misf_G3  (endoplasmic reticulum)

6649. PAS chr3 0597 GPImisfoldII
   PAS_chr3_0597_misf_G3 → PAS_chr3_0597_misf_G4  (endoplasmic reticulum)

6650. PAS chr3 0597 sec Ubc6p Ubc7p Hrd1p Hrd3p Der1p complex
   PAS_chr3_0597_misf_G4 → PAS_chr3_0597_misf_G5  (endoplasmic reticulum)

6651. PAS_chr3_0597_ERADM2_sec_Ubc6p_Ubc7p_Doa10p_complex
   PAS_chr3_0597_misf_G4 → PAS_chr3_0597_misf_G5  (endoplasmic reticulum)

6652. PAS_chr3_0597_cycle_accumulation
   PAS_chr3_0597_misf → PAS_chr3_0597_misf2  (endoplasmic reticulum)

6653. PAS chr3 0597 cycle accumulation sec acc kar2p complex
   100 ATP + 100 H2O + PAS_chr3_0597_misf2 → 100 ADP + 100 Phosphate + 100 H+ + PAS_chr3_0597_misfolding_acc  (endoplasmic reticulum)

6654. PAS chr3 0597 ERAD sec Dsk2p Rad23p Uba1p complex
   PAS_chr3_0597_misf_G6 → PAS_chr3_0597_misfolding  (cytoplasm)

6655. PAS_chr3_0597_degradation_misfolding_c
   PAS_chr3_0597_misfolding → PAS_chr3_0597_subunit  (cytoplasm)

6656. r_PAS_chr3_0597_subunit_degradation
   508 H2O + 508 ATP + PAS_chr3_0597_subunit → 508 H+ + 508 Phosphate + 7 L-Glutamine + 8 L-Glutamate + 508 ADP + 5 L-Methionine + 38 L-Serine + 19 L-Alanine + 15 L-Aspartate + 24 Glycine + 5 L-Asparagine + 19 L-Arginine + 9 L-Tryptophan + 27 L-Phenylalanine + 11 L-Lysine + 23 L-Tyrosine + 29 L-Threonine + 8 L-Cysteine + 52 L-Leucine + 15 L-Histidine + 32 L-Valine + 20 L-Proline + 26 L-Isoleucine  (cytoplasm)

6657. PAS_chr3_0597_COPII_TransM_ERGL1B_sec_Sec12p_Sar1p_Sec23p_Sec24p_Bet1p_Bos1p_complex Pre budding complex forming for soluble proteins
   H2O + GTP + PAS_chr3_0597 → Phosphate + H+ + GDP + PAS_chr3_0597_COP_coated  (endoplasmic reticulum)

6658. PAS_chr3_0597_COPII_TransM_ERGL1B_sec_Sec12p_Sar1p_Shl23p_Lst1p_Bet1p_Bos1p_complex Pre budding complex forming for soluble proteins
   H2O + GTP + PAS_chr3_0597 → Phosphate + H+ + GDP + PAS_chr3_0597_COP_coated  (endoplasmic reticulum)

6659. PAS_chr3_0597 Mature
   PAS_chr3_0597 → PAS_chr3_0597_mature  (Golgi)

6660. PAS chr3 0602 ERAD misfold sec Kar2p complex
   8 ATP + 8 H2O + PAS_chr3_0602 → 8 ADP + 8 Phosphate + 8 H+ + PAS_chr3_0602_misf  (endoplasmic reticulum)

6661. PAS_chr3_0602_ERAD2B
   PAS_chr3_0602_misf → PAS_chr3_0602_misf_G1  (endoplasmic reticulum)

6662. PAS_chr3_0602_ER no real function3
   PAS_chr3_0602_misf_G1 → PAS_chr3_0602_misf_G2  (endoplasmic reticulum)

6663. PAS_chr3_0602_ER no real function4
   PAS_chr3_0602_misf_G2 → PAS_chr3_0602_misf_G3  (endoplasmic reticulum)

6664. PAS chr3 0602 GPImisfoldII
   PAS_chr3_0602_misf_G3 → PAS_chr3_0602_misf_G4  (endoplasmic reticulum)

6665. PAS chr3 0602 sec Ubc6p Ubc7p Hrd1p Hrd3p Der1p complex
   PAS_chr3_0602_misf_G4 → PAS_chr3_0602_misf_G5  (endoplasmic reticulum)

6666. PAS_chr3_0602_ERADM2_sec_Ubc6p_Ubc7p_Doa10p_complex
   PAS_chr3_0602_misf_G4 → PAS_chr3_0602_misf_G5  (endoplasmic reticulum)

6667. PAS_chr3_0602_cycle_accumulation
   PAS_chr3_0602_misf → PAS_chr3_0602_misf2  (endoplasmic reticulum)

6668. PAS chr3 0602 cycle accumulation sec acc kar2p complex
   80 ATP + 80 H2O + PAS_chr3_0602_misf2 → 80 ADP + 80 Phosphate + 80 H+ + PAS_chr3_0602_misfolding_acc  (endoplasmic reticulum)

6669. PAS chr3 0602 ERAD sec Dsk2p Rad23p Uba1p complex
   PAS_chr3_0602_misf_G6 → PAS_chr3_0602_misfolding  (cytoplasm)

6670. PAS_chr3_0602_degradation_misfolding_c
   PAS_chr3_0602_misfolding → PAS_chr3_0602_subunit  (cytoplasm)

6671. r_PAS_chr3_0602_subunit_degradation
   406 H2O + 406 ATP + PAS_chr3_0602_subunit → 406 H+ + 406 Phosphate + 9 L-Glutamine + 11 L-Glutamate + 406 ADP + 5 L-Methionine + 22 L-Serine + 26 L-Alanine + 5 L-Aspartate + 17 Glycine + 7 L-Asparagine + 11 L-Arginine + 6 L-Tryptophan + 23 L-Phenylalanine + 20 L-Lysine + 25 L-Tyrosine + 18 L-Threonine + 5 L-Cysteine + 40 L-Leucine + 8 L-Histidine + 32 L-Valine + 8 L-Proline + 16 L-Isoleucine  (cytoplasm)

6672. PAS_chr3_0602_COPII_TransM_ERGL1B_sec_Sec12p_Sar1p_Sec23p_Sec24p_Bet1p_Bos1p_complex Pre budding complex forming for soluble proteins
   H2O + GTP + PAS_chr3_0602 → Phosphate + H+ + GDP + PAS_chr3_0602_COP_coated  (endoplasmic reticulum)

6673. PAS_chr3_0602_COPII_TransM_ERGL1B_sec_Sec12p_Sar1p_Shl23p_Lst1p_Bet1p_Bos1p_complex Pre budding complex forming for soluble proteins
   H2O + GTP + PAS_chr3_0602 → Phosphate + H+ + GDP + PAS_chr3_0602_COP_coated  (endoplasmic reticulum)

6674. PAS_chr3_0602 Mature
   PAS_chr3_0602 → PAS_chr3_0602_mature  (Golgi)

6675. PAS_chr3_0615 folding into m
   PAS_chr3_0615_peptide → PAS_chr3_0615_folding  (mitochondrion)

6676. PAS_chr3_0615 Misfolding
   PAS_chr3_0615_folding → PAS_chr3_0615_misfolding  (mitochondrion)

6677. PAS_chr3_0615 Misfolding
   PAS_chr3_0615_misfolding → PAS_chr3_0615_subunit  (mitochondrion)

6678. PAS_chr3_0619 folding into m
   PAS_chr3_0619_peptide → PAS_chr3_0619_folding  (mitochondrion)

6679. PAS_chr3_0619 Misfolding
   PAS_chr3_0619_folding → PAS_chr3_0619_misfolding  (mitochondrion)

6680. PAS_chr3_0619 Misfolding
   PAS_chr3_0619_misfolding → PAS_chr3_0619_subunit  (mitochondrion)

6681. PAS chr3 0620 ERAD misfold sec Kar2p complex
   9 ATP + 9 H2O + PAS_chr3_0620 → 9 ADP + 9 Phosphate + 9 H+ + PAS_chr3_0620_misf  (endoplasmic reticulum)

6682. PAS_chr3_0620_ERAD2B
   PAS_chr3_0620_misf → PAS_chr3_0620_misf_G1  (endoplasmic reticulum)

6683. PAS_chr3_0620_ER no real function3
   PAS_chr3_0620_misf_G1 → PAS_chr3_0620_misf_G2  (endoplasmic reticulum)

6684. PAS_chr3_0620_ER no real function4
   PAS_chr3_0620_misf_G2 → PAS_chr3_0620_misf_G3  (endoplasmic reticulum)

6685. PAS chr3 0620 GPImisfoldII
   PAS_chr3_0620_misf_G3 → PAS_chr3_0620_misf_G4  (endoplasmic reticulum)

6686. PAS chr3 0620 sec Ubc6p Ubc7p Hrd1p Hrd3p Der1p complex
   PAS_chr3_0620_misf_G4 → PAS_chr3_0620_misf_G5  (endoplasmic reticulum)

6687. PAS_chr3_0620_ERADM2_sec_Ubc6p_Ubc7p_Doa10p_complex
   PAS_chr3_0620_misf_G4 → PAS_chr3_0620_misf_G5  (endoplasmic reticulum)

6688. PAS_chr3_0620_cycle_accumulation
   PAS_chr3_0620_misf → PAS_chr3_0620_misf2  (endoplasmic reticulum)

6689. PAS chr3 0620 cycle accumulation sec acc kar2p complex
   90 ATP + 90 H2O + PAS_chr3_0620_misf2 → 90 ADP + 90 Phosphate + 90 H+ + PAS_chr3_0620_misfolding_acc  (endoplasmic reticulum)

6690. PAS chr3 0620 ERAD sec Dsk2p Rad23p Uba1p complex
   PAS_chr3_0620_misf_G6 → PAS_chr3_0620_misfolding  (cytoplasm)

6691. PAS_chr3_0620_degradation_misfolding_c
   PAS_chr3_0620_misfolding → PAS_chr3_0620_subunit  (cytoplasm)

6692. r_PAS_chr3_0620_subunit_degradation
   461 H2O + 461 ATP + PAS_chr3_0620_subunit → 461 H+ + 461 Phosphate + 13 L-Glutamine + 23 L-Glutamate + 461 ADP + 5 L-Methionine + 27 L-Serine + 20 L-Alanine + 24 L-Aspartate + 18 Glycine + 23 L-Asparagine + 11 L-Arginine + 7 L-Tryptophan + 17 L-Phenylalanine + 30 L-Lysine + 15 L-Tyrosine + 17 L-Threonine + 35 L-Leucine + 6 L-Histidine + 19 L-Valine + 17 L-Proline + 29 L-Isoleucine  (cytoplasm)

6693. PAS_chr3_0620_COPII_TransM_ERGL1B_sec_Sec12p_Sar1p_Sec23p_Sec24p_Bet1p_Bos1p_complex Pre budding complex forming for soluble proteins
   H2O + GTP + PAS_chr3_0620 → Phosphate + H+ + GDP + PAS_chr3_0620_COP_coated  (endoplasmic reticulum)

6694. PAS_chr3_0620_COPII_TransM_ERGL1B_sec_Sec12p_Sar1p_Shl23p_Lst1p_Bet1p_Bos1p_complex Pre budding complex forming for soluble proteins
   H2O + GTP + PAS_chr3_0620 → Phosphate + H+ + GDP + PAS_chr3_0620_COP_coated  (endoplasmic reticulum)

6695. PAS_chr3_0620 Mature
   PAS_chr3_0620 → PAS_chr3_0620_mature  (Golgi)

6696. PAS_chr3_0623 folding into m
   PAS_chr3_0623_peptide → PAS_chr3_0623_folding  (mitochondrion)

6697. PAS_chr3_0623 Misfolding
   PAS_chr3_0623_folding → PAS_chr3_0623_misfolding  (mitochondrion)